AGORA2 Clostridium botulinum E3 str Alaska E43: Exchange/demand reaction
Organism: Clostridium botulinum E3 str Alaska E43
194 reactions and 122 genes.

- ATP + H2O -> ADP + H+ + phosphate in the cytosol. Demand for ATP, Cytosolic, no gene assigned. MetaNetX MNXR892.
- -> DNA replication in the cytosol. DNA replication, encoded by (CLH_RS00005 or WP_003371663.1) and (WP_012449709.1 or CLH_RS00035) and CLH_RS03585 and CLH_RS15540 and (WP_012449556.1 or CLH_RS10115) and (CLH_RS05850 or WP_003370835.1) and unknown gene and (WP_012451537.1 or CLH_RS04240) and CLH_RS04085 and CLH_RS03590 and unknown gene and (CLH_RS10935 or WP_003372652.1 or WP_003372724.1 or WP_003369942.1 or CLH_RS14995 or CLH_RS16265) and unknown gene and CLH_RS00010 and CLH_RS00720 and (CLH_RS10110 or WP_003369755.1) and CLH_RS01900 and CLH_RS05640 and CLH_RS05780 and CLH_RS01895 and CLH_RS00950 and CLH_RS14870 and (CLH_RS00030 or WP_003371343.1).
- -> Protein biosynthesis in the cytosol. Protein biosynthesis, encoded by CLH_RS00085 and CLH_RS01035 and (CLH_RS00790 or WP_012449933.1) and CLH_RS01135 and CLH_RS01275 and CLH_RS01100 and CLH_RS01165 and CLH_RS01910 and CLH_RS01210 and CLH_RS01190 and CLH_RS00460 and CLH_RS01195 and CLH_RS01290 and CLH_RS04090 and CLH_RS16260 and CLH_RS01170 and CLH_RS05440 and CLH_RS02270 and CLH_RS16360 and CLH_RS13945 and CLH_RS10810 and CLH_RS01115 and CLH_RS16270 and CLH_RS01175 and CLH_RS01070 and unknown gene and CLH_RS05960 and CLH_RS11230 and CLH_RS02725 and CLH_RS01095 and CLH_RS01090 and CLH_RS01185 and (CLH_RS09160 or CLH_RS14025) and CLH_RS01205 and CLH_RS01320 and CLH_RS01145 and unknown gene and CLH_RS01230 and CLH_RS04170 and CLH_RS01225 and CLH_RS01140 and CLH_RS01920 and CLH_RS01180 and CLH_RS05860 and CLH_RS00830 and CLH_RS05800 and CLH_RS10975 and CLH_RS01215 and (CLH_RS07595 or CLH_RS01610) and CLH_RS10840 and CLH_RS01265 and CLH_RS02715 and CLH_RS01220 and CLH_RS00645 and CLH_RS01150 and CLH_RS16245 and CLH_RS00370 and CLH_RS01120 and CLH_RS10845 and CLH_RS05820 and CLH_RS01915 and CLH_RS05695 and CLH_RS01200 and unknown gene and CLH_RS14050 and CLH_RS04675 and CLH_RS01270 and CLH_RS04680 and CLH_RS10815 and (WP_003369666.1 or CLH_RS05650) and CLH_RS05755 and CLH_RS01155 and CLH_RS01160 and CLH_RS01315 and CLH_RS01235 and CLH_RS01280 and CLH_RS11200.
- -> RNA transcription in the cytosol. RNA transcription, encoded by (WP_003369985.1 or CLH_RS05770) and (CLH_RS04245 or WP_003370603.1) and CLH_RS07425 and unknown genes and CLH_RS05815 and CLH_RS05920 and (CLH_RS16355 or WP_003374694.1) and CLH_RS01285 and CLH_RS01110 and unknown gene and CLH_RS01105.
Boundary reactions, cytosol, leaves the system: 4-Hydroxy-benzyl alcohol; 5-deoxyribose; 5-Methylthio-D-ribose; Hydroquinone; Sodium; Biotin; 5-Deoxyadenosine; teichuronic acid (GlcA + GalNac, 45 repeating unit).
Boundary reactions, cytosol, both ways: 4,5-dihydroxy-2,3-pentanedione; Produced biomass; Peptidoglycan polymer (n-1 subunits); Sulfur.
Boundary reactions, extracellular space, both ways: 1,5-Diaminopentane; 4-Aminobenzoate; 4-Amino-5-hydroxymethyl-2-methylpyrimidine; 4-hydroxyphenylacetate; 5-Aminopentanoate; 5-Aminosalicylic Acid (Mesalamine); 5-Methylthioadenosine; chenodeoxycholate; L-cysteate(1-); 4-Aminobenzoyl-Beta-Alanine; Acetate; Acetoacetate; Acetaldehyde; N-acetyl-D-glucosamine; Adenosine; Adenosylcobalamin; D-alanine; L-alanine; L-alanyl-L-aspartate; L-alanyl-L-glutamine; L-alanyl-L-glutamate; L-alanylglycine; L-alanyl-L-histidine; L-alanyl-L-leucine; L-alanyl-L-threonine; L-arabinose; Arbutin; L-arginine; L-aspartate; Biotin; Butyrate; butanesulfonate; Balsalazide; calcium(2+); Cob(I)alamin; Cob(II)alamin; Cadmium; cellobiose; L-cysteinylglycine; Choline; Cholate; Choline sulfate; Chloride; Carbon dioxide; Co2+; chromate; Cu2+; L-cysteine; Cytidine; 2-deoxyadenosine; Deoxycytidine; Dextrin; Gemcitabine; 2,2-Difluorodeoxyuridine; glycochenodeoxycholate; Deoxyguanosine; 5,6-Dihydro-5-fluorouracil; Deoxyinosine; 2-deoxy-D-ribose; Deoxyuridine; Ethanolamine; ethanesulfonate; Ethanol; Fe2+; Fe3+; Ferrichrome; Folate; Formate; D-Fructose; L-Fucose 1-phosphate; D-Glucose 6-phosphate; D-Galactose; galactitol; D-Glucosamine; glycocholate; D-glucose; L-glutamine; L-glutamate; Glycine; Glycyl-L-asparagine; Glycyl-L-aspartate; glycine betaine; Glycerol; Glycerol 3-phosphate; Gly-Cys; Glycyl-L-glutamine; Glycyl-L-glutamate; Glycylleucine; Glycyl-L-methionine; Glycylphenylalanine; Glycylproline; Glycyl-L-tyrosine; proton; Hydrogen; Water; Hydrogen sulfide; hexanesulfonate; Hg2+; L-histidine; Hypoxanthine; L-isoleucine; indole-3-acetate; Indole; Inosine; Isethionic acid; potassium; D-lactate; L-lactate; L-leucine; L-lysine; Maltose; Maltohexaose; maltotriose; D-Mannose; D-Mannose 6-phosphate; L-methionine; L-methionyl-L-alanine; magnesium; Mn2+; D-Mannitol; Molybdate; 3-(n-Morpholino)Propanesulfonic Acid; Menaquinone 7; methanesulfonate; Sodium; Nicotinate; Neoprontosil; Ammonium; Nitrite; Nitrate; O2; Olsalazine; Ornithine; phenylacetate; Lead; p-Cresol; L-phenylalanine; Protoheme; hydrogenphosphate; (R)-Pantothenate; Diphosphate; L-proline; Prontosil; Putrescine; Pyridoxamine; Pyridoxine; D-ribose; Riboflavin; Salicin; Sulfanilamide.
Boundary reactions, extracellular space, both ways: D-glucitol; L-serine; sulfate; Spermidine; Sulfasalazine; starch, structure 1 (1,6-{7[1,4-Glc], 4[1,4-Glc]}); starch, structure 2 (1,6-{2[1,4-Glc], [1,4-Glc]}); Succinate; Sucrose; sulfoacetate; Sulfapyridine; 1,2,4-Triaminobenzene; Taurine; taurocholate; taurochenodeoxycholate; Thiamin; L-threonine; Thymidine; trimethylamine; Trehalose; L-tryptophan; L-tyrosine; uracil; Urea; Uridine; L-valine; Xanthine; Zinc.

Genes: CLH_RS00005, WP_003371663.1, WP_012449709.1, CLH_RS00035, CLH_RS03585, CLH_RS15540, WP_012449556.1, CLH_RS10115, CLH_RS05850, WP_003370835.1, WP_012451537.1, CLH_RS04240, CLH_RS04085, CLH_RS03590, CLH_RS10935, WP_003372652.1, WP_003372724.1, WP_003369942.1, CLH_RS14995, CLH_RS16265, CLH_RS00010, CLH_RS00720, CLH_RS10110, WP_003369755.1, CLH_RS01900, CLH_RS05640, CLH_RS05780, CLH_RS01895, CLH_RS00950, CLH_RS14870, CLH_RS00030, WP_003371343.1, CLH_RS00085, CLH_RS01035, CLH_RS00790, WP_012449933.1, CLH_RS01135, CLH_RS01275, CLH_RS01100, CLH_RS01165, CLH_RS01910, CLH_RS01210, CLH_RS01190, CLH_RS00460, CLH_RS01195, CLH_RS01290, CLH_RS04090, CLH_RS16260, CLH_RS01170, CLH_RS05440, CLH_RS02270, CLH_RS16360, CLH_RS13945, CLH_RS10810, CLH_RS01115, CLH_RS16270, CLH_RS01175, CLH_RS01070, CLH_RS05960, CLH_RS11230, CLH_RS02725, CLH_RS01095, CLH_RS01090, CLH_RS01185, CLH_RS09160, CLH_RS14025, CLH_RS01205, CLH_RS01320, CLH_RS01145, CLH_RS01230, CLH_RS04170, CLH_RS01225, CLH_RS01140, CLH_RS01920, CLH_RS01180, CLH_RS05860, CLH_RS00830, CLH_RS05800, CLH_RS10975, CLH_RS01215, CLH_RS07595, CLH_RS01610, CLH_RS10840, CLH_RS01265, CLH_RS02715, CLH_RS01220, CLH_RS00645, CLH_RS01150, CLH_RS16245, CLH_RS00370, CLH_RS01120, CLH_RS10845, CLH_RS05820, CLH_RS01915, CLH_RS05695, CLH_RS01200, CLH_RS14050, CLH_RS04675, CLH_RS01270, CLH_RS04680, CLH_RS10815, WP_003369666.1, CLH_RS05650, CLH_RS05755, CLH_RS01155, CLH_RS01160, CLH_RS01315, CLH_RS01235, CLH_RS01280, CLH_RS11200, WP_003369985.1, CLH_RS05770, CLH_RS04245, WP_003370603.1, CLH_RS07425, CLH_RS05815, CLH_RS05920, CLH_RS16355, WP_003374694.1, CLH_RS01285, CLH_RS01110, CLH_RS01105